# Glycerophospholipid metabolism - Pectobacterium carotovorum subsp. carotovorum PC1
KEGG pathway pct00564
Organism: Pectobacterium carotovorum subsp. carotovorum PC1 (Prokaryotes > Bacteria > Enterobacteria > Pectobacterium)
Genes are placed on KEGG's reference pathway by orthology. The organism may not use every step.
Class: Metabolism > Lipid metabolism

## Phosphatidylethanolamine (PE) biosynthesis, PA => PS => PE (module M00093, complete in this genome)
1. Phosphatidate => CDP-diacylglycerol. CTP + Phosphatidate <=> Diphosphate + CDP-diacylglycerol (R01799, EC 2.7.7.41). Catalysed by phosphatidate cytidylyltransferase: PC1_0947.
2. CDP-diacylglycerol => Phosphatidylserine. CDP-diacylglycerol + L-Serine <=> CMP + Phosphatidylserine (R01800, EC 2.7.8.8). Catalysed by CDP-diacylglycerol---serine O-phosphatidyltransferase: PC1_3338.
3. Phosphatidylserine => Phosphatidylethanolamine. Phosphatidylserine <=> Phosphatidylethanolamine + CO2 (R02055, EC 4.1.1.65). Catalysed by phosphatidylserine decarboxylase: PC1_3755.

## Further reactions
- 1,2-Diacyl-sn-glycerol => Phosphatidate. ATP + 1,2-Diacyl-sn-glycerol <=> ADP + Phosphatidate (R02240, EC 2.7.1.107). Catalysed by diacylglycerol kinase (ATP): PC1_0513.
- Phosphatidylcholine => 1-Acyl-sn-glycero-3-phosphocholine. Phosphatidylcholine + H2O <=> 1-Acyl-sn-glycero-3-phosphocholine + Fatty acid (R01315, EC 3.1.1.4). Catalysed by phospholipase A1/A2: PC1_3965.
- Phosphatidylcholine => 2-Acyl-sn-glycero-3-phosphocholine. Phosphatidylcholine + H2O <=> 2-Acyl-sn-glycero-3-phosphocholine + Fatty acid (R01316, EC 3.1.1.32). Catalysed by phospholipase A1/A2: PC1_3965.
- sn-Glycero-3-phosphocholine => sn-Glycerol 3-phosphate + Choline. sn-Glycero-3-phosphocholine + H2O <=> Choline + sn-Glycerol 3-phosphate (R01030, EC 3.1.4.46). Catalysed by glycerophosphoryl diester phosphodiesterase: PC1_1882, PC1_3959, PC1_0129.
- sn-Glycerol 3-phosphate <=> Glycerone phosphate. sn-Glycerol 3-phosphate + NAD+ <=> Glycerone phosphate + NADH + H+ (R00842, EC 1.1.1.94). Catalysed by glycerol-3-phosphate dehydrogenase (NAD(P)+): PC1_4081.
- 1-Acyl-sn-glycerol 3-phosphate => Phosphatidate. Phosphatidate + CoA <=> 1-Acyl-sn-glycerol 3-phosphate + Acyl-CoA (R02241, EC 2.3.1.51). Catalysed by 1-acyl-sn-glycerol-3-phosphate acyltransferase: PC1_0333.
- sn-Glycerol 3-phosphate <=> Glycerone phosphate. sn-Glycerol 3-phosphate + NADP+ <=> Glycerone phosphate + NADPH + H+ (R00844, EC 1.1.1.94). Catalysed by glycerol-3-phosphate dehydrogenase (NAD(P)+): PC1_4081.
- sn-Glycerol 3-phosphate <=> Glycerone phosphate. sn-Glycerol 3-phosphate + FAD <=> Glycerone phosphate + FADH2 (R00848, EC 1.1.5.3). Catalysed by glycerol-3-phosphate dehydrogenase: PC1_3957, PC1_3932; glycerol-3-phosphate dehydrogenase subunit B: PC1_3956; glycerol-3-phosphate dehydrogenase subunit C: PC1_3955.
- sn-Glycerol 3-phosphate => 1-Acyl-sn-glycerol 3-phosphate. sn-Glycerol 3-phosphate + Acyl-CoA <=> 1-Acyl-sn-glycerol 3-phosphate + CoA (R00851, EC 2.3.1.15). Catalysed by glycerol-3-phosphate O-acyltransferase: PC1_0512.
- sn-Glycerol 3-phosphate => 1-Acyl-sn-glycerol 3-phosphate. Acyl phosphate + sn-Glycerol 3-phosphate <=> 1-Acyl-sn-glycerol 3-phosphate + Orthophosphate (R12241, EC 2.3.1.275). Catalysed by acyl phosphate:glycerol-3-phosphate acyltransferase: PC1_3411.
- Phosphatidylserine => 2-Acyl-sn-glycero-3-phosphoserine. Phosphatidylserine + H2O <=> 2-Acyl-sn-glycero-3-phosphoserine + Fatty acid (R04034, EC 3.1.1.32). Catalysed by phospholipase A1/A2: PC1_3965.
- Phosphatidylethanolamine => 1-Acyl-sn-glycero-3-phosphoethanolamine. Phosphatidylethanolamine + H2O <=> 1-Acyl-sn-glycero-3-phosphoethanolamine + Fatty acid (R02053, EC 3.1.1.4). Catalysed by phospholipase A1/A2: PC1_3965.
- sn-Glycero-3-phosphoethanolamine => Ethanolamine + sn-Glycerol 3-phosphate. sn-Glycero-3-phosphoethanolamine + H2O <=> Ethanolamine + sn-Glycerol 3-phosphate (R01470, EC 3.1.4.46). Catalysed by glycerophosphoryl diester phosphodiesterase: PC1_1882, PC1_3959, PC1_0129.
- Phosphatidylethanolamine => 2-Acyl-sn-glycero-3-phosphoethanolamine. Phosphatidylethanolamine + H2O <=> 2-Acyl-sn-glycero-3-phosphoethanolamine + Fatty acid (R02054, EC 3.1.1.32). Catalysed by phospholipase A1/A2: PC1_3965.
- 2-Acyl-sn-glycero-3-phosphoethanolamine => Phosphatidylethanolamine. Acyl-[acyl-carrier protein] + 2-Acyl-sn-glycero-3-phosphoethanolamine <=> Acyl-carrier protein + Phosphatidylethanolamine (R04864, EC 2.3.1.40). Catalysed by acyl-[acyl-carrier-protein]-phospholipid O-acyltransferase / long-chain-fatty-acid--[acyl-carrier-protein] ligase: PC1_3463.
- CDP-diacylglycerol => Phosphatidate. CDP-diacylglycerol + H2O <=> CMP + Phosphatidate (R01797, EC 3.6.1.26). Catalysed by CDP-diacylglycerol pyrophosphatase: PC1_1435.
- CDP-diacylglycerol => Phosphatidylglycerophosphate. CDP-diacylglycerol + sn-Glycerol 3-phosphate <=> CMP + Phosphatidylglycerophosphate (R01801, EC 2.7.8.5). Catalysed by CDP-diacylglycerol---glycerol-3-phosphate 3-phosphatidyltransferase: PC1_2667.
- Phosphatidylglycerophosphate => Phosphatidylglycerol. Phosphatidylglycerophosphate + H2O <=> Phosphatidylglycerol + Orthophosphate (R02029, EC 3.1.3.27). Catalysed by phosphatidylglycerophosphatase A: PC1_1029; phosphatidylglycerophosphatase B: PC1_2370; phosphatidylglycerophosphatase C: PC1_3055.
- Phosphatidylglycerol => Cardiolipin. 2 Phosphatidylglycerol <=> Cardiolipin + Glycerol (R07390, EC 2.7.8.-). Catalysed by cardiolipin synthase A/B: PC1_1991.

## Other genes on the map
- PC1_3961: Lysophospholipase [K01048; EC 3.1.1.5]

## Modules complete in this genome
- Phosphatidylethanolamine (PE) biosynthesis, PA => PS => PE (M00093)
